D2M02 (sirno/niche_expansion_data): Exchange and demand reactions
Organism: an organism or community that the file does not name
153 reactions.

Boundary reactions, extracellular space, both ways: D-Glucose; H2O; 1,4-alpha-D-glucan; 2',3'-Cyclic AMP; 2',3'-Cyclic CMP; 2',3'-Cyclic GMP; 2',3'-Cyclic UMP; H+; Bicarbonate; L-Leucine; 3'-AMP; 3'-cmp; 3'-GMP; 3-Methylbutanoic acid; L-alanine-D-glutamate-meso-2,6-diaminoheptanedioate; 3'-UMP; 4-Hydroxybenzaldehyde; 4-Hydroxy-benzyl alcohol; L-Alanine; Chloride; L-alanine-D-glutamate-meso-2,6-diaminoheptanedioate-D-alanine; 5-Methylthio-D-ribose; Dextrin; Acetaldehyde; N-Acetyl-D-glucosamine; Acetate; Choline; Phosphate; R Acetoin; Adenosine; Ammonium; L-Malate; L-Cysteine; D-Alanine; L-Glutamine; Glycine; L-Serine; L-Threonine; L-Arginine; D Arabinose; Fe3+; L-Lysine; Ornithine; L-Aspartate; Potassium; L-Proline; Methanol; Butyrate (n-C4:0); Benzoate; Calcium; Choline sulfate; Magnesium; Mn2+; Co2+; Zinc; Succinate; Formate; Cold adapted KDO(2)-lipid (A); Oxalate; CO2; Cu2+; O2; L-Glutamate; Cytidine; Decanoate (n-C10:0); 2-Dehydro-3-deoxy-D-gluconate; Deoxyribose; D-Serine; D-Galacturonate; Ethanolamine; Ethanol; H2; Fe2+; Fe(III)dicitrate; Enterochelin; Fe-enterobactin; D-Fructose; Fumarate; Sn-Glycero-3-phosphoethanolamine; Glycerophosphoglycerol; D-Galactose; D-Glucosamine; Reduced glutathione; D-Glucuronate; D-Glutamate; Glycerol 3-phosphate; Glycine betaine; Glycerol; Guanosine; Oxidized glutathione; Hydrogen peroxide; Guanine; Hydrogen sulfide; Protoheme; L-Histidine; 4-Hydroxyphenylacetate; Hypoxanthine; Hexanoate (n-C6:0); Isobutyrate; L-Isoleucine; Myo-Inositol; KDO(2)-lipid IV(A); Lactose; L-alanine-L-glutamate; KDO(2)-lipid (A); L-Lactate; D-Mannose 1-phosphate; D-Mannose; L-Methionine; L Methionine S oxide; Molybdate; Undecaprenyl diphosphate; Methanesulfonate; NMN; Nitrite; N Ribosylnicotinamide C11H15N2O5; Nitrate; Nitric oxide; Undecaprenyl diphosphate galactose-rhamnose-mannose-abequose-acetyl; Octanoate (n-C8:0); Phenylacetic acid; Propionate (n-C3:0); Phenylpropanoate; L-Prolinylglycine; Putrescine; Pyridoxine; Pyruvate; Quinate; Sulfate; L-Valine; Raffinose; Spermidine; Urea; D-Ribose; Salmochelin-S4-Fe-III; Salmochelin-S4; Sulfite; Sulfur; Sucrose; Thymine; Trimethylamine; Trimethylamine N-oxide; Toluene; Thiosulfate; Undecaprenyl phosphate; Xanthosine.
Boundary reactions, cytosol, leaves the system: 2-Octaprenyl-6-hydroxyphenol; 4-Hydroxy-benzyl alcohol; 5'-deoxyribose; Bis-molybdopterin guanine dinucleotide; Heme O; Lipoate (protein bound); Siroheme.